One subsystem of Path2Models BMID000000140335, a genome-scale metabolic model of Prochlorococcus marinus (strain SARG / CCMP1375 / SS120): 24 reactions and 21 genes.
The model assigns no subsystems; reactions are grouped by the KEGG pathway of their KEGG reaction, so a group may be only a fragment of its pathway. Arrows are two-way because the pipeline did not curate directions.

reaction | equation | compartment | EC | gene rule | PMID
GDP-L-fucose:NADP+ 4-oxidoreductase (3,5-epimerizing) | H(+) + GDP-4-dehydro-6-deoxy-alpha-D-mannose(2-) + NADPH <-> GDP-beta-L-fucose(2-) + NADP(+) | intracellular | 1.1.1.271 | Pro0064 | -
UDP-N-acetylmuramate:NADP+ oxidoreductase | H(+) + UDP-N-acetyl-3-O-(1-carboxylatovinyl)-alpha-D-glucosamine + NADPH <-> NADP(+) + UDP-N-acetyl-alpha-D-muramate | intracellular | 1.1.1.158 | Pro0021 | -
UDP-N-acetylmuramate:NADP+ oxidoreductase | H(+) + NADH(2-) + UDP-N-acetyl-3-O-(1-carboxylatovinyl)-alpha-D-glucosamine <-> UDP-N-acetyl-alpha-D-muramate + NAD(+) | intracellular | 1.1.1.158 | Pro0021 | -
UDP-glucose:NAD+ 6-oxidoreductase | H2O + UDP-D-glucose(2-) + 2 NAD(+) <-> 3 H(+) + 2 NADH(2-) + UDP-alpha-D-glucuronate(3-) | intracellular | 1.1.1.22 | Pro1312 | -
UDP-glucuronate 4-epimerase | UDP-alpha-D-galacturonate <-> UDP-alpha-D-glucuronate(3-) | intracellular | 5.1.3.6 | Pro1315 | -
GDP-mannose 4,6-hydro-lyase (GDP-4-dehydro-6-deoxy-D-mannose-forming) | H2O + GDP-4-dehydro-6-deoxy-alpha-D-mannose(2-) <-> GDP-alpha-D-mannose | intracellular | 4.2.1.47 | Pro0063 | -
GTP:alpha-D-mannose-1-phosphate guanylyltransferase | H(+) + GTP + alpha-D-mannose 1-phosphate(2-) <-> diphosphate(3-) + GDP-alpha-D-mannose | intracellular | 2.7.7.13 | Pro0175 or Pro1320 or Pro1765 | -
GDP:D-mannose-1-phosphate guanylyltransferase | H(+) + GDP-alpha-D-mannose + phosphate <-> H(+) + GDP(2-) + alpha-D-mannose 1-phosphate(2-) | intracellular | 2.7.7.22 | Pro0175 or Pro1320 or Pro1765 | -
ATP:alpha-D-glucose-1-phosphate adenylyltransferase | H(+) + ATP + alpha-D-glucose 1-phosphate(2-) <-> diphosphate(3-) + ADP-D-glucose | intracellular | 2.7.7.27 | Pro0842 | -
UTP:N-acetyl-alpha-D-glucosamine-1-phosphate uridylyltransferase | H(+) + diphosphate(3-) + UDP-N-acetyl-alpha-D-glucosamine(2-) <-> H(+) + UTP (3-) + N-acetyl-alpha-D-glucosamine 1-phosphate(2-) | intracellular | 2.7.7.23 | Pro1050 | -
Acetyl-CoA:D-glucosamine-1-phosphate N-acetyltransferase | H(+) + CoA + N-acetyl-alpha-D-glucosamine 1-phosphate(2-) <-> acetyl-CoA(4-) + alpha-D-glucosamine 1-phosphate(1-) | intracellular | 2.3.1.157 | Pro1050 | -
acetyl-CoA:D-glucosamine-6-phosphate N-acetyltransferase | H(+) + CoA + N-acetyl-D-glucosamine 6-phosphate <-> acetyl-CoA(4-) + 2-ammonio-2-deoxy-D-glucopyranose 6-phosphate(1-) | intracellular | 2.3.1.4 | Pro0192 | -
L-glutamine:D-fructose-6-phosphate isomerase (deaminating) | L-glutamine zwitterion + beta-D-fructofuranose 6-phosphate(2-) <-> 2-ammonio-2-deoxy-D-glucopyranose 6-phosphate(1-) + L-glutamate | intracellular | 2.6.1.16 | Pro1766 | -
N-Acetyl-D-glucosamine-6-phosphate amidohydrolase | H2O + N-acetyl-D-glucosamine 6-phosphate <-> acetate + 2-ammonio-2-deoxy-D-glucopyranose 6-phosphate(1-) | intracellular | 3.5.1.25 | Pro0192 | -
D-Glucosamine 1-phosphate 1,6-phosphomutase | alpha-D-glucosamine 1-phosphate(1-) <-> 2-ammonio-2-deoxy-D-glucopyranose 6-phosphate(1-) | intracellular | 5.4.2.10, 5.4.2.2 | Pro0271 | -
D-glucosamine-6-phosphate aminohydrolase (ketol isomerizing) | H2O + 2-ammonio-2-deoxy-D-glucopyranose 6-phosphate(1-) <-> NH4(+) + beta-D-fructofuranose 6-phosphate(2-) | intracellular | 3.5.99.6 | Pro1766 | -
alpha-D-Glucose 6-phosphate ketol-isomerase | beta-D-fructofuranose 6-phosphate(2-) <-> alpha-D-glucose 6-phosphate(2-) | intracellular | 5.3.1.9 | Pro0946 | -
alpha-D-Glucose 1-phosphate 1,6-phosphomutase | alpha-D-glucose 6-phosphate(2-) <-> alpha-D-glucose 1-phosphate(2-) | intracellular | 5.4.2.10, 5.4.2.2, 5.4.2.5, 5.4.2.6, 5.4.2.8 | Pro0090 | -
ATP:alpha-D-glucose 6-phosphotransferase | H(+) + alpha-D-glucose 6-phosphate(2-) + ADP <-> ATP + alpha-D-glucose | intracellular | 2.7.1.1, 2.7.1.2 | Pro1065 | -
Polyphosphate:D-glucose 6-phosphotransferase | an oligophosphate + alpha-D-glucose <-> an oligophosphate + alpha-D-glucose 6-phosphate(2-) | intracellular | 2.7.1.63 | Pro1065 | -
ATP:D-fructose 6-phosphotransferase | H(+) + ADP + beta-D-fructofuranose 6-phosphate(2-) <-> beta-D-fructofuranose + ATP | intracellular | 2.7.1.1, 2.7.1.4 | Pro1788 | -
UDP-glucose 4-epimerase | UDP-D-glucose(2-) <-> UDP-alpha-D-galactose | intracellular | 5.1.3.2 | Pro1314 | -
Phosphoenolpyruvate:UDP-N-acetyl-D-glucosamine 1-carboxyvinyl-transferase | UDP-N-acetyl-alpha-D-glucosamine(2-) + phosphoenolpyruvate <-> UDP-N-acetyl-3-O-(1-carboxylatovinyl)-alpha-D-glucosamine + phosphate | intracellular | 2.5.1.7 | Pro1374 or Pro1539 | -
N-acetylmuramate 6-phosphate hydro-lyase (N-acetyl-D-glucosamine 6-phosphate forming) | (R)-lactate + N-acetyl-D-glucosamine 6-phosphate <-> N-acetyl-beta-muramate 6-phosphate + H2O | intracellular | 4.2.1.126 | Pro0941 | -

Subsystem: Amino sugar and nucleotide sugar metabolism